reduced_model_S29 (LewisLabUCSD/iCHO3K): HYALURONAN METABOLISM
Organism: an organism or community that the file does not name
5 reactions and 9 genes.

1. beta-glucuronidase, lysosomal
   h2o + hyaluronan -> d-glucuronate + hyaluronan degradation product 1  (lysosome)
   Genes: Gusb or Hyal3

2. beta-N-acetylhexosaminidase, lysosomal
   h2o + hyaluronan degradation product 1 -> n-acetyl-d-glucosamine + hyaluronan biosynthesis, precursor 1  (lysosome)
   Genes: Hexa or (Hexa and LOC100756663 and LOC100756951 and LOC100766960)

3. beta-glucuronidase, lysosomal
   2 h2o + hyaluronan biosynthesis, precursor 1 -> n-acetyl-d-glucosamine + d-glucuronate  (lysosome)
   Genes: Gusb

4. hyaluronan synthase
   udp-d-glucuronate [cytosol] + udp-n-acetyl-d-glucosamine [cytosol] -> 2 proton [cytosol] + 2 udp c9h11n2o12p2 [cytosol] + hyaluronan biosynthesis, precursor 1 [extracellular space]
   Genes: Has2 or Has3 or LOC113833756

5. hyaluronan synthase
   udp-d-glucuronate [cytosol] + udp-n-acetyl-d-glucosamine [cytosol] + hyaluronan biosynthesis, precursor 1 [extracellular space] -> 2 proton [cytosol] + 2 udp c9h11n2o12p2 [cytosol] + hyaluronan [extracellular space]
   Genes: Has2 or Has3 or LOC113833756